One subsystem of 259315.0 (lanl/friendlyNets), a genome-scale metabolic model of uncultured Faecalibacterium sp.: 5 reactions and 9 genes.
The model file names no subsystems; reactions are grouped by the subsystem or pathway that their identifiers have in BiGG, VMH, KEGG or MetaCyc, so a group may be only a fragment of its pathway.

- Oxaloacetate + H+ → CO2 + Pyruvate in the cytosol. oxaloacetate carboxy-lyase (pyruvate-forming) (EC 1.1.1.38, 1.1.1.40, 4.1.1.112), encoded by SCH88449.1 or SCH60428.1 or SCG98361.1 or SCG98330.1.
- 2 Cytochrome c3+ + L-Lactate ⇌ 2 Cytochrome c2+ + Pyruvate + 2 H+ in the cytosol. (S)-Lactate:ferricytochrome-c 2-oxidoreductase (EC 1.1.2.3), encoded by SCH34788.1.
- ATP + Phosphate + Pyruvate → PPi + AMP + Phosphoenolpyruvate + 2 H+ in the cytosol. ATP:pyruvate,phosphate phosphotransferase (EC 2.7.9.1), encoded by SCH09453.1 or SCH06197.1.
- NADP + L-Malate → NADPH + CO2 + Pyruvate in the cytosol. (S)-Malate:NADP+ oxidoreductase(oxaloacetate-decarboxylating) (EC 1.1.1.40), encoded by SCH81715.1.
- Acetyl-CoA + Formate → CoA + Pyruvate in the cytosol. Acetyl-CoA:formate C-acetyltransferase (EC 2.3.1.54), encoded by SCH29571.1.

Genes: SCH88449.1, SCH60428.1, SCG98361.1, SCG98330.1, SCH34788.1, SCH09453.1, SCH06197.1, SCH81715.1, SCH29571.1

Subsystem: Pyruvate metabolism